Pathway: Metabolic pathways - Pseudomonas silesiensis (part 11 of 11)
KEGG pathway psil01100
Organism: Pseudomonas silesiensis (Prokaryotes > Bacteria > other Gammaproteobacteria > Pseudomonas)
Projected from a reference pathway through KEGG orthologs, so not all of it need apply to this organism.

Further reactions
- UDP-N-acetylmuramoyl-L-alanyl-gamma-D-glutamyl-L-lysine <=> UDPMurNAc(oyl-L-Ala-D-gamma-Glu-L-Lys-D-Ala-D-Ala). ATP + UDP-N-acetylmuramoyl-L-alanyl-gamma-D-glutamyl-L-lysine + D-Alanyl-D-alanine <=> ADP + Orthophosphate + UDPMurNAc(oyl-L-Ala-D-gamma-Glu-L-Lys-D-Ala-D-Ala) (R04573, EC 6.3.2.10). Catalysed by UDP-N-acetylmuramoyl-tripeptide--D-alanyl-D-alanine ligase: PMA3_04120.
- UDPMurNAc(oyl-L-Ala-D-gamma-Glu-L-Lys-D-Ala-D-Ala) <=> MurAc(oyl-L-Ala-D-gamma-Glu-L-Lys-D-Ala-D-Ala)-diphospho-undecaprenol. UDPMurNAc(oyl-L-Ala-D-gamma-Glu-L-Lys-D-Ala-D-Ala) + di-trans,poly-cis-Undecaprenyl phosphate <=> UMP + MurAc(oyl-L-Ala-D-gamma-Glu-L-Lys-D-Ala-D-Ala)-diphospho-undecaprenol (R05629, EC 2.7.8.13). Catalysed by phospho-N-acetylmuramoyl-pentapeptide-transferase: PMA3_04125.
- MurAc(oyl-L-Ala-D-gamma-Glu-L-Lys-D-Ala-D-Ala)-diphospho-undecaprenol <=> Undecaprenyl-diphospho-N-acetylmuramoyl-(N-acetylglucosamine)-L-alanyl-gamma-D-glutamyl-L-lysyl-D-alanyl-D-alanine. MurAc(oyl-L-Ala-D-gamma-Glu-L-Lys-D-Ala-D-Ala)-diphospho-undecaprenol + UDP-N-acetyl-alpha-D-glucosamine <=> Undecaprenyl-diphospho-N-acetylmuramoyl-(N-acetylglucosamine)-L-alanyl-gamma-D-glutamyl-L-lysyl-D-alanyl-D-alanine + UDP (R05662, EC 2.4.1.227). Catalysed by UDP-N-acetylglucosamine--N-acetylmuramyl-(pentapeptide) pyrophosphoryl-undecaprenol N-acetylglucosamine transferase: murG.
- XTP <=> Xanthosine 5'-phosphate. XTP + H2O <=> Xanthosine 5'-phosphate + Diphosphate (R02720, EC 3.6.1.66). Catalysed by XTP/dITP diphosphohydrolase: PMA3_28480.
- 5-Hydroxyindoleacetaldehyde <=> Serotonin. Serotonin + H2O + Oxygen <=> 5-Hydroxyindoleacetaldehyde + Ammonia + Hydrogen peroxide (R02908, EC 1.4.3.4). Catalysed by monoamine oxidase: PMA3_28285.
- Pantetheine <=> Pantetheine 4'-phosphate. ATP + Pantetheine <=> ADP + Pantetheine 4'-phosphate (R02971, EC 2.7.1.33). Catalysed by type III pantothenate kinase: PMA3_27345.
- UDP-N-acetylmuramoyl-L-alanine <=> UDP-N-acetylmuramate. ATP + UDP-N-acetylmuramate + L-Alanine <=> ADP + Orthophosphate + UDP-N-acetylmuramoyl-L-alanine (R03193, EC 6.3.2.8). Catalysed by UDP-N-acetylmuramate--alanine ligase: murC (PMA3_04145).
- O-Acetyl-L-homoserine <=> L-Cystathionine. O-Acetyl-L-homoserine + L-Cysteine <=> L-Cystathionine + Acetate (R03217, EC 2.5.1.48). Catalysed by cystathionine gamma-synthase: PMA3_26380.
- 4-Trimethylammoniobutanal <=> 4-Trimethylammoniobutanoate. 4-Trimethylammoniobutanal + NAD+ + H2O <=> 4-Trimethylammoniobutanoate + NADH + H+ (R03283, EC 1.2.1.3). Catalysed by aldehyde dehydrogenase (NAD+): PMA3_26270.
- 4-Trimethylammoniobutanoate <=> Carnitine. 4-Trimethylammoniobutanoate + 2-Oxoglutarate + Oxygen <=> Carnitine + Succinate + CO2 (R02397, EC 1.14.11.1). Catalysed by gamma-butyrobetaine dioxygenase: PMA3_28055.
- 3-Hydroxyphenylacetate <=> 3,4-Dihydroxyphenylacetate. 3-Hydroxyphenylacetate + Oxygen + NADH + H+ <=> 3,4-Dihydroxyphenylacetate + NAD+ + H2O (R03299, EC 1.14.14.9). Catalysed by flavin reductase (NADH): PMA3_18105.
- 2-Carboxy-2,5-dihydro-5-oxofuran-2-acetate <=> 3-Carboxy-cis,cis-muconate (R03307, EC 5.5.1.2). Catalysed by 3-carboxy-cis,cis-muconate cycloisomerase: PMA3_05415, PMA3_10115.
- 3-Carboxy-cis,cis-muconate <=> 3,4-Dihydroxybenzoate. 3,4-Dihydroxybenzoate + Oxygen <=> 3-Carboxy-cis,cis-muconate (R01631, EC 1.13.11.3). Catalysed by protocatechuate 3,4-dioxygenase, alpha subunit: PMA3_05405, PMA3_09855; protocatechuate 3,4-dioxygenase, beta subunit: PMA3_05400, PMA3_09860.
- 1-(1-Alkenyl)-sn-glycero-3-phosphoethanolamine <=> sn-Glycero-3-phosphoethanolamine. 1-(1-Alkenyl)-sn-glycero-3-phosphoethanolamine + H2O <=> Aldehyde + sn-Glycero-3-phosphoethanolamine (R03415, EC 3.3.2.2). Catalysed by alkenylglycerophosphocholine hydrolase: PMA3_24060.
- 2-Carboxy-2,5-dihydro-5-oxofuran-2-acetate <=> 2-Oxo-2,3-dihydrofuran-5-acetate. 2-Carboxy-2,5-dihydro-5-oxofuran-2-acetate <=> 2-Oxo-2,3-dihydrofuran-5-acetate + CO2 (R03470, EC 4.1.1.44). Catalysed by 4-carboxymuconolactone decarboxylase: PMA3_05425, PMA3_11240, PMA3_25215.
- 3'-AMP <=> Adenosine. 3'-AMP + H2O <=> Adenosine + Orthophosphate (R01562, EC 3.1.3.6). Catalysed by 5'/3'-nucleotidase: PMA3_04960.
- 3'-UMP <=> Uridine. 3'-UMP + H2O <=> Uridine + Orthophosphate (R01877, EC 3.1.3.6). Catalysed by 5'/3'-nucleotidase: PMA3_04960.
- Cyanate <=> Carbamate. Cyanate + H+ + HCO3- <=> CO2 + Carbamate (R03546, EC 4.2.1.104). Catalysed by cyanate lyase: PMA3_12905.
- Carbamate <=> Carbamoyl phosphate. ATP + Carbamate <=> ADP + Carbamoyl phosphate (R01395, EC 2.7.2.2, 6.3.5.5). Catalysed by carbamate kinase: PMA3_14075; carbamoyl-phosphate synthase large subunit: carB; carbamoyl-phosphate synthase small subunit: PMA3_25545.
- Hydrogen selenide <=> Selenophosphoric acid. ATP + Hydrogen selenide + H2O <=> AMP + Selenophosphoric acid + Orthophosphate (R03595, EC 2.7.9.3). Catalysed by selenide, water dikinase: PMA3_19890.
- Selenophosphoric acid <=> L-Selenocysteinyl-tRNA(Sec). L-Seryl-tRNA(Sec) + Selenophosphoric acid <=> L-Selenocysteinyl-tRNA(Sec) + Orthophosphate (R08219, EC 2.9.1.1). Catalysed by L-seryl-tRNA(Ser) seleniumtransferase: PMA3_13865.
- Glutaminyl-tRNA <=> L-Glutamine. ATP + L-Glutamine + tRNA(Gln) <=> AMP + Diphosphate + Glutaminyl-tRNA (R03652, EC 6.1.1.18). Catalysed by glutaminyl-tRNA synthetase: PMA3_19800.
- 5,6-Dihydroxyindole <=> Indole-5,6-quinone. 2 5,6-Dihydroxyindole + Oxygen <=> 2 Indole-5,6-quinone + 2 H2O (R04884, EC 1.14.18.1). Catalysed by tyrosinase: PMA3_28020.
- 2-Dehydro-3-deoxy-L-fuconate <=> L-Fuconate. L-Fuconate <=> 2-Dehydro-3-deoxy-L-fuconate + H2O (R03688, EC 4.2.1.68). Catalysed by L-fuconate dehydratase: PMA3_19300.
- Aminoacetone <=> Methylglyoxal. Aminoacetone + H2O + Oxygen <=> Methylglyoxal + Ammonia + Hydrogen peroxide (R02529, EC 1.4.3.4). Catalysed by monoamine oxidase: PMA3_28285.
- Phylloquinone <=> Phylloquinol. Phylloquinone + NADH + H+ <=> Phylloquinol + NAD+ (R03816, EC 1.6.5.2). Catalysed by NAD(P)H dehydrogenase (quinone): PMA3_14185, PMA3_21845, PMA3_25840; NAD(P)H dehydrogenase (quinone): PMA3_05890.
- Glutaminyl-tRNA <=> L-Glutamyl-tRNA(Gln). Glutaminyl-tRNA + L-Glutamate + Orthophosphate + ADP <=> L-Glutamyl-tRNA(Gln) + L-Glutamine + ATP + H2O (R03905, EC 6.3.5.7). Catalysed by aspartyl-tRNA(Asn)/glutamyl-tRNA(Gln) amidotransferase subunit A: PMA3_12620, PMA3_14000, PMA3_14665, PMA3_25195; aspartyl-tRNA(Asn)/glutamyl-tRNA(Gln) amidotransferase subunit B: gatB (PMA3_25200); aspartyl-tRNA(Asn)/glutamyl-tRNA(Gln) amidotransferase subunit C: PMA3_25190.
- 3'-CMP <=> Cytidine. 3'-CMP + H2O <=> Cytidine + Orthophosphate (R02370, EC 3.1.3.6). Catalysed by 5'/3'-nucleotidase: PMA3_04960.
- Chloranil <=> Tetrachlorohydroquinone. Tetrachlorohydroquinone + NAD+ <=> Chloranil + NADH + H+ (R11585, EC 1.1.1.404). Catalysed by tetrachlorobenzoquinone reductase: PMA3_18885.
- 2-Hydroxyglutarate <=> 2-Hydroxyglutaryl-CoA. Acetyl-CoA + 2-Hydroxyglutarate <=> Acetate + 2-Hydroxyglutaryl-CoA (R04000, EC 2.8.3.12). Catalysed by glutaconate CoA-transferase, subunit A: PMA3_05385; glutaconate CoA-transferase, subunit B: PMA3_05390, PMA3_11810.
- 3-Hydroxyisovaleryl-CoA <=> 3-Methylcrotonyl-CoA. 3-Hydroxyisovaleryl-CoA <=> 3-Methylcrotonyl-CoA + H2O (R04137, EC 4.2.1.17). Catalysed by enoyl-CoA hydratase: PMA3_11605, PMA3_18680; 3-hydroxyacyl-CoA dehydrogenase / enoyl-CoA hydratase / 3-hydroxybutyryl-CoA epimerase: PMA3_20690; 3-hydroxyacyl-CoA dehydrogenase / enoyl-CoA hydratase / 3-hydroxybutyryl-CoA epimerase / enoyl-CoA isomerase: fadB.
- 2-Aminoethylphosphonate <=> Phosphonoacetaldehyde. 2-Aminoethylphosphonate + Pyruvate <=> Phosphonoacetaldehyde + L-Alanine (R04152, EC 2.6.1.37). Catalysed by 2-aminoethylphosphonate-pyruvate transaminase: PMA3_08190, PMA3_19075.
- (2S,3S)-3-Hydroxy-2-methylbutanoyl-CoA <=> 2-Methylacetoacetyl-CoA. (2S,3S)-3-Hydroxy-2-methylbutanoyl-CoA + NAD+ <=> 2-Methylacetoacetyl-CoA + NADH + H+ (R04203, EC 1.1.1.35). Catalysed by 3-hydroxyacyl-CoA dehydrogenase / enoyl-CoA hydratase / 3-hydroxybutyryl-CoA epimerase: PMA3_20690; 3-hydroxyacyl-CoA dehydrogenase / enoyl-CoA hydratase / 3-hydroxybutyryl-CoA epimerase / enoyl-CoA isomerase: fadB.
- (2S,3S)-3-Hydroxy-2-methylbutanoyl-CoA <=> 2-Methylbut-2-enoyl-CoA. (2S,3S)-3-Hydroxy-2-methylbutanoyl-CoA <=> 2-Methylbut-2-enoyl-CoA + H2O (R04204, EC 4.2.1.17). Catalysed by enoyl-CoA hydratase: PMA3_11605, PMA3_18680; 3-hydroxyacyl-CoA dehydrogenase / enoyl-CoA hydratase / 3-hydroxybutyryl-CoA epimerase: PMA3_20690; 3-hydroxyacyl-CoA dehydrogenase / enoyl-CoA hydratase / 3-hydroxybutyryl-CoA epimerase / enoyl-CoA isomerase: fadB.
- 2-Methylbut-2-enoyl-CoA <=> (S)-2-Methylbutanoyl-CoA. (S)-2-Methylbutanoyl-CoA + Acceptor <=> 2-Methylbut-2-enoyl-CoA + Reduced acceptor (R03172, EC 1.3.8.1, 1.3.8.7). Catalysed by butyryl-CoA dehydrogenase: PMA3_14830; acyl-CoA dehydrogenase: PMA3_07570, PMA3_13695, PMA3_18300.
- 2-Pyrone-4,6-dicarboxylate <=> (1E)-4-Oxobut-1-ene-1,2,4-tricarboxylate. 2-Pyrone-4,6-dicarboxylate + H2O <=> (1E)-4-Oxobut-1-ene-1,2,4-tricarboxylate (R04277, EC 3.1.1.57). Catalysed by 2-pyrone-4,6-dicarboxylate lactonase: PMA3_19000.
- (1E)-4-Oxobut-1-ene-1,2,4-tricarboxylate <=> (1E,3E)-4-Hydroxybuta-1,3-diene-1,2,4-tricarboxylate (R07839, EC 5.3.2.8). Catalysed by 4-oxalomesaconate tautomerase: PMA3_18990.
- 4-Carboxy-4-hydroxy-2-oxoadipate <=> (1E)-4-Oxobut-1-ene-1,2,4-tricarboxylate. 4-Carboxy-4-hydroxy-2-oxoadipate <=> (1E)-4-Oxobut-1-ene-1,2,4-tricarboxylate + H2O (R04478, EC 4.2.1.83). Catalysed by 4-oxalomesaconate hydratase: PMA3_18980.
- 3-(3-Hydroxyphenyl)propanoic acid <=> 3-(2,3-Dihydroxyphenyl)propanoate. 3-(3-Hydroxyphenyl)propanoic acid + Oxygen + NADH + H+ <=> 3-(2,3-Dihydroxyphenyl)propanoate + H2O + NAD+ (R06786, EC 1.14.13.127). Catalysed by 3-(3-hydroxy-phenyl)propionate hydroxylase: PMA3_17995.
- Phenylpropanoate <=> cis-3-(Carboxy-ethyl)-3,5-cyclo-hexadiene-1,2-diol. Phenylpropanoate + Oxygen + NADH + H+ <=> cis-3-(Carboxy-ethyl)-3,5-cyclo-hexadiene-1,2-diol + NAD+ (R06782, EC 1.14.12.19). Catalysed by 3-phenylpropionate/trans-cinnamate dioxygenase ferredoxin component: PMA3_10385.
- 5-Hydroxyindoleacetaldehyde <=> 5-Hydroxyindoleacetate. 5-Hydroxyindoleacetaldehyde + NAD+ + H2O <=> 5-Hydroxyindoleacetate + H+ + NADH (R04903, EC 1.2.1.3). Catalysed by aldehyde dehydrogenase (NAD+): PMA3_26270.
- 5-Hydroxykynurenamine <=> 4,6-Dihydroxyquinoline. 5-Hydroxykynurenamine + H2O + Oxygen <=> 4,6-Dihydroxyquinoline + Ammonia + Hydrogen peroxide + H2O (R04908, EC 1.4.3.4). Catalysed by monoamine oxidase: PMA3_28285.
- Se-Methyl-L-selenocysteine <=> Methaneselenol. Se-Methyl-L-selenocysteine + H2O <=> Pyruvate + Ammonia + Methaneselenol (R09366, EC 4.4.1.1). Catalysed by cystathionine gamma-lyase: PMA3_16730.
- L-Selenocysteine <=> L-Selenocystathionine. O-Phosphorylhomoserine + L-Selenocysteine <=> L-Selenocystathionine + Orthophosphate (R04944, EC 2.5.1.48). Catalysed by cystathionine gamma-synthase: PMA3_26380.
- L-Selenocystathionine <=> Selenohomocysteine. L-Selenocystathionine + H2O <=> Selenohomocysteine + Ammonia + Pyruvate (R04941, EC 4.4.1.13). Catalysed by cysteine-S-conjugate beta-lyase: PMA3_13835.
- Selenohomocysteine <=> L-Selenomethionine. Selenohomocysteine + 5-Methyltetrahydropteroyltri-L-glutamate <=> L-Selenomethionine + Tetrahydropteroyltri-L-glutamate (R09365, EC 2.1.1.13, 2.1.1.14). Catalysed by 5-methyltetrahydrofolate--homocysteine methyltransferase: PMA3_12230; 5-methyltetrahydropteroyltriglutamate--homocysteine methyltransferase: PMA3_23860.
- L-Selenomethionine <=> Methaneselenol. L-Selenomethionine + H2O <=> Methaneselenol + Ammonia + 2-Oxobutanoate (R04770, EC 4.4.1.1). Catalysed by cystathionine gamma-lyase: PMA3_16730.
- L-Selenomethionine <=> Selenomethionyl-tRNA(Met). ATP + L-Selenomethionine + tRNA(Met) <=> AMP + Diphosphate + Selenomethionyl-tRNA(Met) (R04773, EC 6.1.1.10). Catalysed by methionyl-tRNA synthetase: metG (PMA3_23680).
- L-Selenocysteine <=> L-Selenocystathionine. O-Succinyl-L-homoserine + L-Selenocysteine <=> L-Selenocystathionine + Succinate (R04946, EC 2.5.1.48). Catalysed by cystathionine gamma-synthase: PMA3_26380.
- Guanosine 3'-phosphate <=> Guanosine. Guanosine 3'-phosphate + H2O <=> Guanosine + Orthophosphate (R02148, EC 3.1.3.6). Catalysed by 5'/3'-nucleotidase: PMA3_04960.
- Ethanol <=> Acetaldehyde. Ethanol + 2 Ferricytochrome c <=> 2 Ferrocytochrome c + Acetaldehyde + 2 H+ (R05198, EC 1.1.2.8). Catalysed by alcohol dehydrogenase (cytochrome c): PMA3_15655, PMA3_15680.
- trans-3-Chloroacrylic acid <=> trans-3-Chloroallyl aldehyde. trans-3-Chloroallyl aldehyde + H2O <=> trans-3-Chloroacrylic acid + 2 H+ (R05237, EC 1.2.1.3). Catalysed by aldehyde dehydrogenase (NAD+): PMA3_26270.
- trans-3-Chloroallyl aldehyde <=> trans-3-Chloro-2-propene-1-ol. trans-3-Chloro-2-propene-1-ol + NAD+ <=> trans-3-Chloroallyl aldehyde + NADH + H+ (R05233, EC 1.1.1.1). Catalysed by S-(hydroxymethyl)glutathione dehydrogenase / alcohol dehydrogenase: PMA3_04940, PMA3_19130; alcohol dehydrogenase: PMA3_19175, PMA3_22770.
- cis-3-Chloroacrylic acid <=> cis-3-Chloroallyl aldehyde. cis-3-Chloroallyl aldehyde + H2O <=> cis-3-Chloroacrylic acid + 2 H+ (R05238, EC 1.2.1.3). Catalysed by aldehyde dehydrogenase (NAD+): PMA3_26270.
- cis-3-Chloroallyl aldehyde <=> cis-3-Chloro-2-propene-1-ol. cis-3-Chloro-2-propene-1-ol + NAD+ <=> cis-3-Chloroallyl aldehyde + NADH + H+ (R05234, EC 1.1.1.1). Catalysed by S-(hydroxymethyl)glutathione dehydrogenase / alcohol dehydrogenase: PMA3_04940, PMA3_19130; alcohol dehydrogenase: PMA3_19175, PMA3_22770.
- Chloroacetic acid <=> Chloroacetaldehyde. Chloroacetaldehyde + NAD+ + H2O <=> Chloroacetic acid + NADH + H+ (R05286, EC 1.2.1.3). Catalysed by aldehyde dehydrogenase (NAD+): PMA3_26270.
- Chloroacetaldehyde <=> 2-Chloroethanol. 2-Chloroethanol + 2 Ferricytochrome c <=> Chloroacetaldehyde + 2 Ferrocytochrome c + 2 H+ (R05285, EC 1.1.2.8). Catalysed by alcohol dehydrogenase (cytochrome c): PMA3_15655, PMA3_15680.
- Chloroacetic acid <=> Glycolate. Chloroacetic acid + H2O <=> Glycolate + Hydrochloric acid (R05287, EC 3.8.1.2). Catalysed by 2-haloacid dehalogenase: PMA3_14445.
- cis-2-Chloro-4-carboxymethylenebut-2-en-1,4-olide <=> 2-Chloromaleylacetate. cis-2-Chloro-4-carboxymethylenebut-2-en-1,4-olide + H2O <=> 2-Chloromaleylacetate (R05511, EC 3.1.1.45). Catalysed by carboxymethylenebutenolidase: PMA3_12880, PMA3_16675.
- Biuret <=> Urea-1-carboxylate. Biuret + H2O <=> Urea-1-carboxylate + Ammonia (R05563, EC 3.5.1.84). Catalysed by biuret amidohydrolase: PMA3_11175.
- D-Galactarate <=> 5-Dehydro-4-deoxy-D-glucarate. D-Galactarate <=> 5-Dehydro-4-deoxy-D-glucarate + H2O (R05608, EC 4.2.1.42). Catalysed by galactarate dehydratase: garD (PMA3_25225).
- Cobalt-precorrin 3 <=> Cobalt-precorrin 4. Cobalt-precorrin 3 + S-Adenosyl-L-methionine <=> Cobalt-precorrin 4 + S-Adenosyl-L-homocysteine (R05809, EC 2.1.1.131). Catalysed by cobalt-precorrin 5A hydrolase / cobalt-factor III methyltransferase / precorrin-3B C17-methyltransferase: PMA3_02510.
- L-Allothreonine <=> Glycine. L-Allothreonine <=> Glycine + Acetaldehyde (R06171, EC 4.1.2.48). Catalysed by threonine aldolase: PMA3_05660, PMA3_27955.
- (R,R)-Tartaric acid <=> 2-Hydroxy-3-oxosuccinate. (R,R)-Tartaric acid + NAD+ <=> 2-Hydroxy-3-oxosuccinate + NADH + H+ (R06180, EC 1.1.1.93). Catalysed by tartrate dehydrogenase/decarboxylase / D-malate dehydrogenase: PMA3_19220.
- 2-Fluorobenzoate <=> 2-Fluorocyclohexadiene-cis,cis-1,2-diol-1-carboxylate. 2-Fluorobenzoate + NADH + H+ + Oxygen <=> 2-Fluorocyclohexadiene-cis,cis-1,2-diol-1-carboxylate + NAD+ (R08100, EC 1.14.12.10). Catalysed by benzoate/toluate 1,2-dioxygenase subunit alpha: PMA3_10975; benzoate/toluate 1,2-dioxygenase subunit beta: PMA3_10980; benzoate/toluate 1,2-dioxygenase reductase component: PMA3_10985.
- 3-Fluorobenzoate <=> 5-Fluorocyclohexadiene-cis,cis-1,2-diol-1-carboxylate. 3-Fluorobenzoate + NADH + H+ + Oxygen <=> 5-Fluorocyclohexadiene-cis,cis-1,2-diol-1-carboxylate + NAD+ (R08109, EC 1.14.12.10). Catalysed by benzoate/toluate 1,2-dioxygenase subunit alpha: PMA3_10975; benzoate/toluate 1,2-dioxygenase subunit beta: PMA3_10980; benzoate/toluate 1,2-dioxygenase reductase component: PMA3_10985.
- 5-Fluorocyclohexadiene-cis,cis-1,2-diol-1-carboxylate <=> 4-Fluorocatechol. 5-Fluorocyclohexadiene-cis,cis-1,2-diol-1-carboxylate + NAD+ <=> 4-Fluorocatechol + NADH + CO2 + H+ (R08112, EC 1.3.1.25). Catalysed by dihydroxycyclohexadiene carboxylate dehydrogenase: benD.
- 4-Fluorocatechol <=> 3-Fluoro-cis,cis-muconate. 4-Fluorocatechol + Oxygen <=> 3-Fluoro-cis,cis-muconate (R08115, EC 1.13.11.1). Catalysed by catechol 1,2-dioxygenase: PMA3_10960.
- 3-Fluoro-cis,cis-muconate <=> 4-Fluoromuconolactone (R08116, EC 5.5.1.1). Catalysed by muconate cycloisomerase: PMA3_10950.
- 4-Fluoromuconolactone <=> 2-Maleylacetate. 4-Fluoromuconolactone + H2O <=> 2-Maleylacetate + Hydrofluoric acid (R08121, EC 3.1.1.45). Catalysed by carboxymethylenebutenolidase: PMA3_12880, PMA3_16675.
- 4-Fluorobenzoate <=> 4-Fluorocyclohexadiene-cis,cis-1,2-diol-1-carboxylate. 4-Fluorobenzoate + NADH + H+ + Oxygen <=> 4-Fluorocyclohexadiene-cis,cis-1,2-diol-1-carboxylate + NAD+ (R08110, EC 1.14.12.10). Catalysed by benzoate/toluate 1,2-dioxygenase subunit alpha: PMA3_10975; benzoate/toluate 1,2-dioxygenase subunit beta: PMA3_10980; benzoate/toluate 1,2-dioxygenase reductase component: PMA3_10985.
- 4-Fluorocyclohexadiene-cis,cis-1,2-diol-1-carboxylate <=> 4-Fluorocatechol. 4-Fluorocyclohexadiene-cis,cis-1,2-diol-1-carboxylate + NAD+ <=> 4-Fluorocatechol + NADH + CO2 + H+ (R08113, EC 1.3.1.25). Catalysed by dihydroxycyclohexadiene carboxylate dehydrogenase: benD.
- FADH2 <=> FAD. FADH2 + NAD+ <=> FAD + NADH + H+ (R09748, EC 1.5.1.36). Catalysed by flavin reductase (NADH): PMA3_18105.
- Reduced riboflavin <=> Riboflavin. Reduced riboflavin + NAD+ <=> Riboflavin + NADH + H+ (R09750, EC 1.5.1.36). Catalysed by flavin reductase (NADH): PMA3_18105.
- Linamarin <=> Acetone cyanohydrin. Linamarin + H2O <=> Acetone cyanohydrin + beta-D-Glucose (R10040, EC 3.2.1.21). Catalysed by beta-glucosidase: PMA3_05535, PMA3_22840.
- 2-Furoate <=> 2-Furoyl-CoA. ATP + 2-Furoate + CoA <=> AMP + Diphosphate + 2-Furoyl-CoA (R02986, EC 6.2.1.31). Catalysed by 2-furoate---CoA ligase: PMA3_09785.
- 2-Furoyl-CoA <=> S-(5-Hydroxy-2-furoyl)-CoA. 2-Furoyl-CoA + Acceptor + H2O <=> S-(5-Hydroxy-2-furoyl)-CoA + Reduced acceptor (R02987, EC 1.3.99.8). Catalysed by 2-furoyl-CoA dehydrogenase large subunit: PMA3_09770; 2-furoyl-CoA dehydrogenase FAD binding subunit: PMA3_09775; 2-furoyl-CoA dehydrogenase 2Fe-2S iron sulfur subunit: PMA3_09780.
- 2-Oxoglutaryl-CoA <=> 2-Oxoglutarate. 2-Oxoglutaryl-CoA + H2O <=> 2-Oxoglutarate + CoA (R10210). Catalysed by 2-oxoglutaroyl-CoA hydrolase: PMA3_09790.
- (2-Amino-1-hydroxyethyl)phosphonate <=> Glycine. (2-Amino-1-hydroxyethyl)phosphonate + Oxygen <=> Glycine + Orthophosphate (R10722, EC 1.13.11.78). Catalysed by 2-amino-1-hydroxyethylphosphonate dioxygenase (glycine-forming): PMA3_28680.
- L-Allothreonine <=> L-2-Amino-3-oxobutanoic acid. L-Allothreonine + NADP+ <=> L-2-Amino-3-oxobutanoic acid + NADPH + H+ (R10851, EC 1.1.1.381). Catalysed by 3-hydroxy acid dehydrogenase / malonic semialdehyde reductase: PMA3_02260.
- (S)-2-Aminobutanoate <=> 2-Oxobutanoate. (S)-2-Aminobutanoate + 2-Oxoglutarate <=> 2-Oxobutanoate + L-Glutamate (R10991, EC 2.6.1.42). Catalysed by branched-chain amino acid aminotransferase: PMA3_15780, PMA3_24430.
- (S)-2-Aminobutanoate <=> gamma-L-Glutamyl-L-2-aminobutyrate. ATP + L-Glutamate + (S)-2-Aminobutanoate <=> ADP + Orthophosphate + gamma-L-Glutamyl-L-2-aminobutyrate (R10993, EC 6.3.2.2). Catalysed by glutamate---cysteine ligase: PMA3_00775.
- gamma-L-Glutamyl-L-2-aminobutyrate <=> Ophthalmate. ATP + gamma-L-Glutamyl-L-2-aminobutyrate + Glycine <=> ADP + Orthophosphate + Ophthalmate (R10994, EC 6.3.2.3). Catalysed by glutathione synthase: PMA3_28400.
- H. pylori KDO2-lipid IVA <=> Stearoyl-KDO2-lipid IVA. Octadecanoyl-[acyl-carrier protein] + H. pylori KDO2-lipid IVA <=> Stearoyl-KDO2-lipid IVA + Acyl-carrier protein (R12193, EC 2.3.1.-). Catalysed by Kdo2-lipid IVA lauroyltransferase/acyltransferase: PMA3_07770, PMA3_30125.
- Acyl-[acyl-carrier protein] <=> Acyl phosphate. Acyl-[acyl-carrier protein] + Orthophosphate <=> Acyl phosphate + Acyl-carrier protein (R12240, EC 2.3.1.274). Catalysed by phosphate acyltransferase: PMA3_06240.
- Daidzin <=> Daidzein. Daidzin + H2O <=> Daidzein + beta-D-Glucose (R13051, EC 3.2.1.21). Catalysed by beta-glucosidase: PMA3_05535, PMA3_22840.
- D-Cysteate <=> Pyruvate. D-Cysteate + H2O <=> Pyruvate + HSO3- + Ammonia (R13759). Catalysed by L-cysteate sulfo-lyase: PMA3_13030.
- Acyl-[acyl-carrier protein] + Malonyl-[acyl-carrier protein] <=> 3-Oxoacyl-[acyl-carrier protein] + CO2 + Acyl-carrier protein (R02768, EC 2.3.1.179, 2.3.1.41). Catalysed by 3-oxoacyl-[acyl-carrier-protein] synthase I: PMA3_01605, PMA3_05970; 3-oxoacyl-[acyl-carrier-protein] synthase II: PMA3_01590, PMA3_06260, PMA3_20815.

Other genes on the map
- PMA3_07535: cytochrome C oxidase Cbb3 [K00404; EC 7.1.1.9]
- PMA3_07555: cytochrome C oxidase Cbb3 [K00404; EC 7.1.1.9]
- PMA3_07530: cytochrome C oxidase Cbb3 [K00405]
- PMA3_07550: cytochrome C oxidase Cbb3 [K00405]
- PMA3_07520: cytochrome C oxidase Cbb3 [K00406]
- PMA3_07540: cytochrome C oxidase Cbb3 [K00406]
- PMA3_07525: cytochrome oxidase [K00407]
- PMA3_07545: cytochrome-c oxidase [K00407]
- PMA3_04040: ubiquinol-cytochrome c reductase iron-sulfur subunit [K00411; EC 7.1.1.8]
- PMA3_04045: cytochrome B [K00412]
- PMA3_04050: cytochrome C [K00413]
- PMA3_00555: aminotransferase [K00507; EC 1.14.19.1]
- PMA3_30010: F0F1 ATP synthase subunit A [K02108]
- PMA3_30000: F0F1 ATP synthase subunit B [K02109]
- PMA3_30005: F0F1 ATP synthase subunit C [K02110]
- PMA3_29990: F0F1 ATP synthase subunit alpha [K02111; EC 7.1.2.2, 7.2.2.1]
- PMA3_29980: F0F1 ATP synthase subunit beta [K02112; EC 7.1.2.2, 7.2.2.1]
- PMA3_29995: F0F1 ATP synthase subunit delta [K02113]
- PMA3_29975: F0F1 ATP synthase subunit epsilon [K02114]
- PMA3_29985: F0F1 ATP synthase subunit gamma [K02115]
- PMA3_00100: cytochrome C oxidase assembly protein [K02258]
- PMA3_00105: cytochrome c oxidase subunit I [K02274; EC 7.1.1.9]
- PMA3_00110: cytochrome B559 subunit alpha [K02275; EC 7.1.1.9]
- PMA3_00095: MFS transporter [K02276; EC 7.1.1.9]
- PMA3_24530: cytochrome o ubiquinol oxidase subunit III [K02299]
- PMA3_24525: cytochrome o ubiquinol oxidase subunit IV [K02300]
- PMA3_01785: ADP-heptose--LPS heptosyltransferase [K02841; EC 2.4.99.23]
- PMA3_01780: lipopolysaccharide heptosyltransferase II [K02843; EC 2.4.99.24]
- PMA3_01790: glucosyltransferase I RfaG [K02844; EC 2.4.1.-]
- PMA3_01795: lipopolysaccharide core heptose(I) kinase RfaP [K02848; EC 2.7.1.235]
- PMA3_04110: cell division protein [K03587; EC 3.4.16.4]
- mtgA (PMA3_28515): monofunctional biosynthetic peptidoglycan transglycosylase [K03814; EC 2.4.99.28]
- PMA3_03330: NADH dehydrogenase [K03885; EC 1.6.5.9]
- PMA3_11030: pyridine nucleotide-disulfide oxidoreductase [K03885; EC 1.6.5.9]
- PMA3_03555: penicillin-binding protein 1B [K05365; EC 2.4.99.28, 3.4.16.4]
- PMA3_01480: peptidase [K05366; EC 2.4.99.28, 3.4.16.4]
- PMA3_07440: penicillin-binding protein 2 [K05515; EC 3.4.16.4]
- PMA3_26575: penicillin-binding protein 2 [K05515; EC 3.4.16.4]
- PMA3_26555: D-alanyl-D-alanine carboxypeptidase [K07258; EC 3.4.16.4]
- PMA3_20360: D-alanyl-D-alanine carboxypeptidase [K07259; EC 3.4.16.4, 3.4.21.-]
- PMA3_16310: cytochrome C biogenesis protein CcsA [K08738]
- PMA3_19365: cytochrome C [K08738]
- PMA3_20095: ornithine monooxygenase [K10531; EC 1.14.13.195, 1.14.13.196]
- PMA3_23080: sugar isomerase [K18479; EC 5.3.1.31]
- PMA3_28650: phosphorylcholine phosphatase [K21830; EC 3.1.3.75]
- PMA3_16215: lipid carrier protein [K24843]

Modules complete in this genome
- Valine/isoleucine biosynthesis, pyruvate => valine / 2-oxobutanoate => isoleucine (M00019)
- Serine biosynthesis, glycerate-3P => serine (M00020)
- Cysteine biosynthesis, serine => cysteine (M00021)
- Shikimate pathway, phosphoenolpyruvate + erythrose-4P => chorismate (M00022)
- Tryptophan biosynthesis, chorismate => tryptophan (M00023)
- Phenylalanine biosynthesis, chorismate => phenylpyruvate => phenylalanine (M00024)
- Riboflavin biosynthesis, plants and bacteria, GTP => riboflavin/FMN/FAD (M00125)
- Tetrahydrofolate biosynthesis, GTP => THF (M00126)
- Histidine biosynthesis, PRPP => histidine (M00026)
- Ornithine biosynthesis, glutamate => ornithine (M00028)
- Pyrimidine degradation, uracil => beta-alanine, thymine => 3-aminoisobutanoate (M00046)
- De novo purine biosynthesis, PRPP + glutamine => IMP (M00048)
- Adenine ribonucleotide biosynthesis, IMP => ADP,ATP (M00049)
- Guanine ribonucleotide biosynthesis, IMP => GDP,GTP (M00050)
- Pyrimidine ribonucleotide biosynthesis, UMP => UDP/UTP,CDP/CTP (M00052)
- Cytochrome c oxidase, cbb3-type (M00156)
- Deoxyribonucleotide biosynthesis, ADP/GDP/CDP/UDP => dATP/dGTP/dCTP/dUTP (M00053)
- Leucine degradation, leucine => acetoacetate + acetyl-CoA (M00036)
- Tyrosine biosynthesis, chorismate => arogenate => tyrosine (M00040)
- beta-Oxidation, acyl-CoA synthesis (M00086)
- CMP-KDO biosynthesis, ribulose-5P => CMP-KDO (M00063)
- Cysteine biosynthesis, homocysteine + serine => cysteine (M00338)
- Tyrosine degradation, tyrosine => homogentisate (M00044)
- Histidine degradation, histidine => N-formiminoglutamate => glutamate (M00045)
- NADH:quinone oxidoreductase, prokaryotes (M00144)
- Succinate dehydrogenase, prokaryotes (M00149)
- Citrate cycle, first carbon oxidation, oxaloacetate => 2-oxoglutarate (M00010)
- Citrate cycle, second carbon oxidation, 2-oxoglutarate => oxaloacetate (M00011)
- Glycolysis, core module involving three-carbon compounds (M00002)
- Gluconeogenesis, oxaloacetate => fructose-6P (M00003)
- Pentose phosphate pathway (Pentose phosphate cycle) (M00004)
- PRPP biosynthesis, ribose-5P => PRPP (M00005)
- Pentose phosphate pathway, oxidative phase, glucose-6P => ribulose-5P (M00006)
- NAD biosynthesis, aspartate => quinolinate => NAD (M00115)
- Ubiquinone biosynthesis, prokaryotes, chorismate (+ polyprenyl-PP) => ubiquinol (M00117)
- Glutathione biosynthesis, glutamate => glutathione (M00118)
- Pentose phosphate pathway, non-oxidative phase, fructose-6P => ribose-5P (M00007)
- Entner-Doudoroff pathway, glucose-6P => glyceraldehyde-3P + pyruvate (M00008)
- Citrate cycle (TCA cycle, Krebs cycle) (M00009)
- Proline biosynthesis, glutamate => proline (M00015)
- Lysine biosynthesis, succinyl-DAP pathway, aspartate => lysine (M00016)
- Methionine biosynthesis, aspartate => homoserine => methionine (M00017)
- Threonine biosynthesis, aspartate => homoserine => threonine (M00018)
- Coenzyme A biosynthesis, pantothenate => CoA (M00120)
- Heme biosynthesis, plants and bacteria, glutamate => heme (M00121)
- Cobalamin biosynthesis, cobyrinate a,c-diamide => cobalamin (M00122)
- Biotin biosynthesis, pimeloyl-ACP/CoA => biotin (M00123)
- Pyridoxal phosphate biosynthesis, erythrose-4P => pyridoxal-P (M00124)
- Assimilatory sulfate reduction, sulfate => H2S (M00176)
- Denitrification, nitrate => nitrogen (M00529)
- Cytochrome bc1 complex respiratory unit (M00151)
- Cytochrome c oxidase, prokaryotes (M00155)
- UDP-Glc biosynthesis, Glc => UDP-Glc (M00549)
- Galactonate degradation, De Ley-Doudoroff pathway, galactonate => glycerate-3P (M00552)
- Betaine biosynthesis, choline => betaine (M00555)
- Glycine cleavage system (M00621)
- Cytochrome o ubiquinol oxidase (M00417)
- Assimilatory nitrate reduction, nitrate => ammonia (M00531)
- Dissimilatory nitrate reduction, nitrate => ammonia (M00530)
- Benzoate degradation, benzoate => catechol / methylbenzoate => methylcatechol (M00551)
- Nicotinate degradation, nicotinate => fumarate (M00622)
- Catechol ortho-cleavage, catechol => 3-oxoadipate (M00568)
- Isoleucine biosynthesis, threonine => 2-oxobutanoate => isoleucine (M00570)
- Pimeloyl-ACP biosynthesis, BioC-BioH pathway, malonyl-ACP => pimeloyl-ACP (M00572)
- F-type ATPase, prokaryotes and chloroplasts (M00157)
- Phosphate acetyltransferase-acetate kinase pathway, acetyl-CoA => acetate (M00579)
- Leucine biosynthesis, 2-oxoisovalerate => 2-oxoisocaproate (M00432)
- Fatty acid biosynthesis, initiation (M00082)
- Fatty acid biosynthesis, elongation (M00083)
- Pyruvate oxidation, pyruvate => acetyl-CoA (M00307)
- beta-Oxidation (M00087)
- Phosphatidylethanolamine (PE) biosynthesis, PA => PS => PE (M00093)
- Arginine biosynthesis, ornithine => arginine (M00844)
- Siroheme biosynthesis, glutamyl-tRNA => siroheme (M00846)
- dTDP-L-Rha biosynthesis, Glc-1P => dTDP-L-Rha (M00793)
- Arginine succinyltransferase pathway, arginine => glutamate (M00879)
- Lipoic acid biosynthesis, plants and bacteria, octanoyl-ACP => dihydrolipoyl-E2/H (M00881)
- Molybdenum cofactor biosynthesis, GTP => molybdenum cofactor (M00880)
- Betaine degradation, bacteria, betaine => pyruvate (M00975)
- D-Arginine racemization, D-arginine => L-arginine (M00947)
- Proline degradation, proline => glutamate (M00970)
- Lysine degradation, bacteria, L-lysine => glutarate => succinate/acetyl-CoA (M00957)
- Guanine ribonucleotide degradation, GMP => Urate (M00959)
- UDP-GlcNAc biosynthesis, prokaryotes, Fru-6P => UDP-GlcNAc (M00909)
- Adenine ribonucleotide degradation, AMP => Urate (M00958)
- Ubiquinone biosynthesis, O2-independent, prokaryotes, chorismate (+ polyprenyl-PP) => ubiquinol (M00989)
- UDP-MurNAc biosynthesis, Fru-6P => UDP-MurNAc (M00995)
- PreQ1 biosynthesis, GTP => 7-Aminomethyl-7-deazaguanine (M00988)
- Achromobactin biosynthesis, serine + citrate => achromobactin (M01058)
- UDP-QuiNAc biosynthesis, UDP-GlcNAc => UDP-QuiNAc (M01009)
- UDP-MurNAc biosynthesis, anhMurNAc => UDP-MurNAc (M00996)
- Methylcitrate cycle (M00982)
- GDP-Man biosynthesis, Fru-6P => GDP-Man (M01000)

Related pathways
- Glycolysis / Gluconeogenesis; Citrate cycle (TCA cycle); Pentose phosphate pathway; Pentose and glucuronate interconversions; Fructose and mannose metabolism; Galactose metabolism; Ascorbate and aldarate metabolism; Fatty acid biosynthesis; Fatty acid degradation; Secondary bile acid biosynthesis; Ubiquinone and other terpenoid-quinone biosynthesis; Oxidative phosphorylation; Arginine biosynthesis; Purine metabolism; Pyrimidine metabolism; Alanine, aspartate and glutamate metabolism; Glycine, serine and threonine metabolism; Monobactam biosynthesis; Cysteine and methionine metabolism; Valine, leucine and isoleucine degradation; Valine, leucine and isoleucine biosynthesis; Lysine biosynthesis; Lysine degradation; Arginine and proline metabolism; Carbapenem biosynthesis; Histidine metabolism; Tyrosine metabolism; Phenylalanine metabolism; Chlorocyclohexane and chlorobenzene degradation; Benzoate degradation; Fluorobenzoate degradation; Furfural degradation; Tryptophan metabolism; Phenylalanine, tyrosine and tryptophan biosynthesis; Novobiocin biosynthesis; beta-Alanine metabolism; Taurine and hypotaurine metabolism; Phosphonate and phosphinate metabolism; Selenocompound metabolism; Cyanoamino acid metabolism; D-Amino acid metabolism; Glutathione metabolism; Starch and sucrose metabolism; Amino sugar and nucleotide sugar metabolism; Streptomycin biosynthesis; Polyketide sugar unit biosynthesis; Acarbose and validamycin biosynthesis; Lipopolysaccharide biosynthesis; O-Antigen nucleotide sugar biosynthesis; Exopolysaccharide biosynthesis; Peptidoglycan biosynthesis; Teichoic acid biosynthesis; Glycerolipid metabolism; Inositol phosphate metabolism; Glycerophospholipid metabolism; Ether lipid metabolism; alpha-Linolenic acid metabolism; Pyruvate metabolism; Dioxin degradation; Xylene degradation; Toluene degradation; Polycyclic aromatic hydrocarbon degradation; Chloroalkane and chloroalkene degradation; Naphthalene degradation; Aminobenzoate degradation; Glyoxylate and dicarboxylate metabolism; Nitrotoluene degradation; Propanoate metabolism; Styrene degradation; Butanoate metabolism; C5-Branched dibasic acid metabolism; One carbon pool by folate; Methane metabolism; Carbon fixation by Calvin cycle; Other carbon fixation pathways; Thiamine metabolism; Riboflavin metabolism; Vitamin B6 metabolism; Nicotinate and nicotinamide metabolism; Pantothenate and CoA biosynthesis; Biotin metabolism; Lipoic acid metabolism; Folate biosynthesis; Atrazine degradation; Porphyrin metabolism; Terpenoid backbone biosynthesis; Pinene, camphor and geraniol degradation; Nitrogen metabolism; Sulfur metabolism; Caprolactam degradation; Degradation of flavonoids; Steroid degradation; Biosynthesis of various other secondary metabolites; Biosynthesis of various plant secondary metabolites; Biosynthesis of unsaturated fatty acids
